One subsystem of bin6.mdl (vicru93/Community-scale-metabolic-modelling-in-AD), a genome-scale metabolic model of an organism or community that the file does not name: 23 reactions and 10 genes.
The model file names no subsystems; reactions are grouped by the subsystem or pathway that their identifiers have in BiGG, VMH, KEGG or MetaCyc, so a group may be only a fragment of its pathway.

reaction | equation | compartment | EC | gene rule | PMID
biotin-carboxyl-carrier-protein:carbon-dioxide ligase (ADP-forming) | ATP + H2CO3 + Holo-[carboxylase] → ADP + Phosphate + H+ + Carboxybiotin-carboxyl-carrier protein | cytosol | 6.3.4.14 | bin6.fa_assembly.RAST.CDS.1964_mRNA and bin6.fa_assembly.RAST.CDS.1965 and bin6.fa_assembly.RAST.CDS.1964 and bin6.fa_assembly.RAST.CDS.1965_mRNA | -
(3R)-3-Hydroxypalmitoyl-[acyl-carrier-protein]:NADP+ oxidoreductase | NADP + R-3-hydroxypalmitoyl-acyl-carrierprotein- ⇌ NADPH + 3-oxohexadecanoyl-acp | cytosol | 2.3.1.86, 2.3.1.85, 1.1.1.100 | bin6.fa_assembly.RAST.CDS.2379_mRNA and bin6.fa_assembly.RAST.CDS.2379 | -
(3R)-3-Hydroxydodecanoyl-[acyl-carrier-protein]:NADP+ oxidoreductase | NADP + D-3-Hydroxydodecanoyl-[acp] ⇌ NADPH + 3-oxododecanoyl-acp | cytosol | 2.3.1.86, 2.3.1.85, 1.1.1.100 | bin6.fa_assembly.RAST.CDS.2379_mRNA and bin6.fa_assembly.RAST.CDS.2379 | -
(3R)-3-Hydroxydecanoyl-[acyl-carrier-protein]:NADP+ oxidoreductase | NADP + (R)-3-Hydroxydecanoyl-[acyl-carrier protein] ⇌ NADPH + H+ + 3-oxodecanoyl-acp | cytosol | 2.3.1.86, 2.3.1.85, 1.1.1.100 | bin6.fa_assembly.RAST.CDS.2379_mRNA and bin6.fa_assembly.RAST.CDS.2379 | -
(3R)-3-Hydroxyhexanoyl-[acyl-carrier-protein]:NADP+ oxidoreductase | NADP + D-3-Hydroxyhexanoyl-[acp] ⇌ NADPH + 3-Oxohexanoyl-[acp] | cytosol | 2.3.1.86, 2.3.1.85, 1.1.1.100 | bin6.fa_assembly.RAST.CDS.2379_mRNA and bin6.fa_assembly.RAST.CDS.2379 | -
(3R)-3-Hydroxybutanoyl-[acyl-carrier protein]:NADP+ oxidoreductase | NADP + (R)-3-Hydroxybutanoyl-[acyl-carrier protein] ⇌ NADPH + Acetoacetyl-ACP | cytosol | 2.3.1.86, 2.3.1.85, 1.1.1.100 | bin6.fa_assembly.RAST.CDS.2379_mRNA and bin6.fa_assembly.RAST.CDS.2379 | -
(3R)-3-Hydroxytetradecanoyl-[acyl-carrier-protein]:NADP+ oxidoreductase | NADP + HMA ⇌ NADPH + 3-oxotetradecanoyl-acp | cytosol | 2.3.1.86, 2.3.1.85, 1.1.1.100 | bin6.fa_assembly.RAST.CDS.2379_mRNA and bin6.fa_assembly.RAST.CDS.2379 | -
(3R)-3-Hydroxyoctanoyl-[acyl-carrier-protein]:NADP+ oxidoreductase | NADP + (R)-3-Hydroxyoctanoyl-[acyl-carrier protein] ⇌ NADPH + H+ + 3-oxooctanoyl-acp | cytosol | 2.3.1.86, 2.3.1.85, 1.1.1.100 | bin6.fa_assembly.RAST.CDS.2379_mRNA and bin6.fa_assembly.RAST.CDS.2379 | -
(3R)-3-Hydroxybutanoyl-[acyl-carrier-protein] hydro-lyase | D-3-Hydroxydodecanoyl-[acp] → H2O + (2E)-Dodecenoyl-[acp] | cytosol | 2.3.1.86, 2.3.1.85, 4.2.1.60, 4.2.1.58, 4.2.1.61, 4.2.1.59 | - | -
Dodecanoyl-[acyl-carrier protein]:malonyl-CoA C-acyltransferase(decarboxylating, oxoacyl- and enoyl-reducing) | (2E)-Dodecenoyl-[acp] + NADH + 2 H+ → NAD + Dodecanoyl-ACP | cytosol | 2.3.1.86, 1.3.1.9 | - | -
dodecanoyl-[acyl-carrier-protein]:malonyl-[acyl-carrier-protein] C-acyltransferase (decarboxylating) | Dodecanoyl-ACP + Malonyl-acyl-carrierprotein- → CO2 + 3-oxotetradecanoyl-acp + ACP | cytosol | 2.3.1.86, 2.3.1.85, 2.3.1.41, 2.3.1.179, 2.3.1.180 | bin6.fa_assembly.RAST.CDS.6_mRNA and bin6.fa_assembly.RAST.CDS.6 | -
Malonyl-CoA:[acyl-carrier-protein] S-malonyltransferase | H+ + Malonyl-CoA + ACP ⇌ CoA + Malonyl-acyl-carrierprotein- | cytosol | 2.3.1.39, 2.3.1.85, 2.3.1.86 | bin6.fa_assembly.RAST.CDS.2005_mRNA and bin6.fa_assembly.RAST.CDS.2005 | -
butyryl-[acyl-carrier protein]:malonyl-[acyl-carrier-protein] C-acyltransferase (decarboxylating) | Butyryl-ACP + Malonyl-acyl-carrierprotein- → CO2 + 3-Oxohexanoyl-[acp] + ACP | cytosol | 2.3.1.86, 2.3.1.85, 2.3.1.41, 2.3.1.179, 2.3.1.180 | bin6.fa_assembly.RAST.CDS.6_mRNA and bin6.fa_assembly.RAST.CDS.6 | -
acetyl-CoA:[acyl-carrier-protein] S-acetyltransferase | Acetyl-CoA + ACP ⇌ CoA + Acetyl-ACP | cytosol | 2.3.1.38, 2.3.1.86, 2.3.1.85, 2.3.1.179, 2.3.1.180 | bin6.fa_assembly.RAST.CDS.2005_mRNA and bin6.fa_assembly.RAST.CDS.2005 | -
Acyl-[acyl-carrier-protein]:malonyl-[acyl-carrier-protein] C-acyltransferase (decarboxylating) | Malonyl-acyl-carrierprotein- + Acetyl-ACP → CO2 + Acetoacetyl-ACP + ACP | cytosol | 2.3.1.86, 2.3.1.85, 2.3.1.41, 2.3.1.179, 2.3.1.180 | bin6.fa_assembly.RAST.CDS.6_mRNA and bin6.fa_assembly.RAST.CDS.6 | -
fatty acyl-ACP synthase (n-C8:0ACP), mitochondrial, lumped reaction | 6 NADPH + 6 H+ + 3 Malonyl-acyl-carrierprotein- + Acetyl-ACP → 3 H2O + 6 NADP + 3 CO2 + Octanoyl-ACP + 3 ACP | cytosol | - | - | -
Octanoyl-[acyl-carrier protein]:malonyl-[acyl-carrier-protein] C-acyltransferase (decarboxylating) | Octanoyl-ACP + Malonyl-acyl-carrierprotein- → CO2 + 3-oxodecanoyl-acp + ACP | cytosol | 2.3.1.86, 2.3.1.85, 2.3.1.41, 2.3.1.179, 2.3.1.180 | bin6.fa_assembly.RAST.CDS.6_mRNA and bin6.fa_assembly.RAST.CDS.6 | -
hexanoyl-[acyl-carrier protein]:malonyl-[acyl-carrier-protein] C-acyltransferase (decarboxylating) | H+ + Hexanoyl-ACP + Malonyl-acyl-carrierprotein- → CO2 + 3-oxooctanoyl-acp + ACP | cytosol | 2.3.1.86, 2.3.1.85, 2.3.1.41, 2.3.1.179, 2.3.1.180 | bin6.fa_assembly.RAST.CDS.6_mRNA and bin6.fa_assembly.RAST.CDS.6 | -
FabH | Acetyl-CoA + Malonyl-acyl-carrierprotein- → CoA + CO2 + Acetoacetyl-ACP | cytosol | 2.3.1.180 | bin6.fa_assembly.RAST.CDS.6 | -
Decanoyl-[acyl-carrier protein]:malonyl-[acyl-carrier-protein] C-acyltransferase (decarboxylating) | Decanoyl-ACP + Malonyl-acyl-carrierprotein- → CO2 + 3-oxododecanoyl-acp + ACP | cytosol | 2.3.1.86, 2.3.1.85, 2.3.1.41, 2.3.1.179, 2.3.1.180 | bin6.fa_assembly.RAST.CDS.6_mRNA and bin6.fa_assembly.RAST.CDS.6 | -
Tetradecanoyl-[acyl-carrier protein]:malonyl-[acyl-carrier-protein] C-acyltransferase (decarboxylating) | Myristoyl-ACP + Malonyl-acyl-carrierprotein- → CO2 + 3-oxohexadecanoyl-acp + ACP | cytosol | 2.3.1.86, 2.3.1.85, 2.3.1.41, 2.3.1.179, 2.3.1.180 | bin6.fa_assembly.RAST.CDS.6_mRNA and bin6.fa_assembly.RAST.CDS.6 | -
(3R)-3-Hydroxybutanoyl-[acyl-carrier-protein] hydro-lyase | (R)-3-Hydroxydecanoyl-[acyl-carrier protein] → H2O + H+ + (2E)-Decenoyl-[acp] | cytosol | 2.3.1.86, 2.3.1.85, 4.2.1.60, 4.2.1.58, 4.2.1.61 | - | -
Decanoyl-[acyl-carrier protein]:malonyl-CoA C-acyltransferase(decarboxylating, oxoacyl- and enoyl-reducing) | (2E)-Decenoyl-[acp] + NADH + 2 H+ → NAD + Decanoyl-ACP | cytosol | 2.3.1.86, 1.3.1.9 | - | -

Subsystem: Fatty acid biosynthesis